Sulfur metabolism in Yersinia enterocolitica subsp palearctica 556 8265
Subsystem of AGORA2 Yersinia enterocolitica subsp palearctica 556 8265, a genome-scale metabolic model of Yersinia enterocolitica subsp palearctica 556 8265, version 2.01. It holds 12 reactions and 19 genes.

reaction | equation | compartment | EC | gene rule | PMID
S-Alkyl-L-cysteine S-oxide alkyl-sulfenate-lyase | S-Alkyl-L-cysteine S-oxide ⇌ 2-aminoacrylic acid + Alkyl sulfenate | cytosol | - | WP_005180341.1 or YEPF_RS03650 or WP_005161731.1 | -
Adenosine phosphosulfate reductase (Menaquinol) | Menaquinol 8 + Phosphoadenosine phosphosulfate → 2 H+ + Menaquinone 8 + adenosine 3,5-bismonophosphate(4-) + Sulfite | cytosol | 1.8.4.8 | 940287.3.764_12.peg | -
sulfite reductase (NADPH2) | 5 H+ + 3 NADPH + Sulfite → 3 H2O + Hydrogen sulfide + 3 NADP+ | cytosol | 1.8.1.2 | 940287.3.762_15.peg or 940287.3.763_14.peg | -
Thiosulfate thiol sulfurtransferase | 2 Reduced glutathione + thiosulfate(2-) ⇌ Oxidized glutathione + Hydrogen sulfide + Sulfite | cytosol | - | WP_032899846.1 | -
Thiosulfate Sulfurtransferase | hydrogen cyanide + thiosulfate(2-) ⇌ H+ + Sulfite + thiocyanate | cytosol | 2.8.1.1 | YEPF_RS05520 | -
thiol-containing-reductant:hydroperoxide oxidoreductase | 2 Aryl thiol + Hydroperoxide ⇌ H2O + alcohol + Oxidized thiol-containing reductant (R-S-S-R) | cytosol | - | WP_005160596.1 or WP_005162091.1 | -
2-mercaptoethanesulfonate,acetoacetate:NADP+ oxidoreductase | Acetoacetate + Coenzyme M + NADP+ ⇌ CO2 + NADPH + 2-(2-Oxopropylthio)ethanesulfonate | cytosol | - | WP_005162772.1 | -
S-Methyl-3-phospho-1-thio-D-glycerate phosphohydrolase | H2O + S-Methyl-3-phospho-1-thio-D-glycerate ⇌ H+ + S-Methyl-1-thio-D-glycerate + phosphate | cytosol | - | WP_005159711.1 or YEPF_RS05705 | -
Sulfate adenyltransferase | ATP + GTP + H2O + sulfate → 5-adenylyl sulfate(2-) + GDP + phosphate + Diphosphate | cytosol | 2.7.7.4 | YEPF_RS04530 and (WP_005163310.1 or YEPF_RS04525) | -
Taurine dioxygenase | 2-Oxoglutarate + O2 + Taurine → Aminoacetaldehyde + CO2 + H+ + Sulfite + Succinate | cytosol | 1.14.11.17 | YEPF_RS05830 | -
AMP,sulfite:thioredoxin-disulfide oxidoreductase(adenosine-5-phosphosulfate-forming) | H2O + Phosphoadenosine phosphosulfate + Reduced thioredoxin → AMP + 2 H+ + phosphate + Sulfite + Oxidized thioredoxin | cytosol | 1.8.4.10 | YEPF_RS04500 and unknown gene | -
Thioredoxin reductase (EC 1.8.1.9) | H+ + NADPH + Oxidized thioredoxin ⇌ NADP+ + Reduced thioredoxin | cytosol | 1.8.1.9 | YEPF_RS14180 | -

Genes: WP_005180341.1, YEPF_RS03650, WP_005161731.1, 940287.3.764_12.peg, WP_005160596.1, WP_005162091.1, WP_005162772.1, WP_005159711.1, YEPF_RS05705, YEPF_RS04500, YEPF_RS04530, WP_005163310.1, YEPF_RS04525, 940287.3.762_15.peg, 940287.3.763_14.peg, YEPF_RS05830, YEPF_RS05520, YEPF_RS14180, WP_032899846.1